ST32133_grampos_2022gapclosed (jeremymchacon/comets_protocols), a genome-scale metabolic model of an organism or community that the file does not name: subsystems with one or two reactions
The model file names no subsystems; reactions are grouped by the subsystem or pathway that their identifiers have in BiGG, VMH, KEGG or MetaCyc, so a group may be only a fragment of its pathway.

Glycolysis
- ATP + 2 H+ + 2-Dehydro-D-gluconate → ADP + 6-Phospho-2-dehydro-D-gluconate in the cytosol. Dehydrogluconokinase (EC 2.7.1.13), encoded by ST2676253278.
- NADPH + 6-Phospho-2-dehydro-D-gluconate ⇌ 6-Phospho-D-gluconate + 2 H+ + NADP+ in the cytosol. Phosphogluconate 2 dehydrogenase (EC 1.1.1.43), encoded by ST2676254293.

Benzoate degradation
- CoA + 3-Oxoadipyl-CoA → Acetyl-CoA + Succinyl-CoA in the cytosol. 3-oxoadipyl-CoA thiolase (EC 2.3.1.174), encoded by G_ST2676255209 or ST2676255663 or ST2676256524.

Urea cycle and metabolism of amino groups
- 4-Aminobutanal + H2O + NADP+ → 4-Aminobutanoate + 2 H+ + NADPH in the cytosol. 4-Aminobutyraldehyde:NAD+ oxidoreductase (EC 1.2.1.3), encoded by ST2676255373.

Aminosugars metabolism
- N-Acetyl-D-glucosamine 6-phosphate ⇌ N-Acetyl-D-glucosamine 1-phosphate in the cytosol. Phosphoacetylglucosamine mutase (EC 5.4.2.3), encoded by ST2676251129.

Vitamins & Cofactor Biosynthesis
- Acyl carrier protein + H2O → Apoprotein + H+ + Pantetheine 4'-phosphate in the cytosol. [acyl-carrier-protein] phosphodiesterase (EC 3.1.4.14), encoded by ST2676248063.

Alternate Carbon, Butanediol Metabolism
- CoA + NAD+ + R Acetoin → Acetaldehyde + Acetyl-CoA + H+ + NADH in the cytosol. Acetoin dehydrogenase, encoded by G_ST2676251423 or ST2676254926.

Nucleotides
- DAMP + DATP ⇌ 2 DADP in the cytosol. Adenylate kinase (d form), encoded by ST2676251147.
- ATP + H+ + Sulfate → Adenosine 5'-phosphosulfate + Diphosphate in the cytosol. Sulfate adenylyltransferase (EC 2.7.7.4), encoded by G_ST2676254321 and ST2676254618.

Purine synthesis
- Adenosine + GTP → AMP + GDP + H+ in the cytosol. Adenosine kinase, encoded by ST2676249939.
- Adenosine + DGTP → AMP + DGDP + H+ in the cytosol. Adenosine kinase, encoded by ST2676249939.

Transport of unknown mechanism
- Acetamide [extracellular space] ⇌ Acetamide [cytosol]. Acetamide transport, extracellular, no gene assigned.

Thiamine metabolism
- 5-amino-1-(5-phospho-D-ribosyl)imidazole + 2 H+ → 4-Amino-5-hydroxymethyl-2-methylpyrimidine + Glycolaldehyde + Phosphate in the cytosol. 4 amino 5 hydroxymethyl 2 methylpyrimidine synthetase, encoded by ST2676252059.

Coenzymes and prosthetic groups
- 5-amino-1-(5-phospho-D-ribosyl)imidazole + H2O → 4-Amino-5-hydroxymethyl-2-methylpyrimidine + Glycolaldehyde + 0.5 O2 + Phosphate in the cytosol. 4 amino 5 hydroxymethyl 2 methylpyrimidine synthetase, encoded by ST2676252059.
- Dethiobiotin + 2 Sulfur → Biotin + H+ + Hydrogen sulfide in the cytosol. Biotin synthase (EC 2.8.1.6), encoded by ST2676248657.

IMP Biosynthesis
- 5-amino-1-(5-phospho-D-ribosyl)imidazole + CO2 ⇌ 5-amino-1-(5-phospho-D-ribosyl)imidazole-4-carboxylate + H+ in the cytosol. Phosphoribosylaminoimidazole carboxylase (EC 4.1.1.21), encoded by G_ST2676251111 or (G_ST2676251077 and ST2676251112) or (G_ST2676251111 and ST2676251112).

Stickland Reaction
- 2-Oxoglutarate + D-Alanine ⇌ D-Glutamate + Pyruvate in the cytosol. D-alanine transaminase (EC 2.6.1.21), no gene assigned.

Purine metabolism
- Allantoin [extracellular space] + H+ [extracellular space] ⇌ Allantoin [cytosol] + H+ [cytosol]. Allantoin transport in via proton symport, encoded by G_ST2676249734 or ST2676254861.
- ATP + IDP → ADP + ITP in the cytosol. Nucleoside diphosphate kinase  ATPIDP (EC 2.7.4.6), encoded by ST2676250514.

Ubiquinone Biosynthesis
- 2-Demethylmenaquinone 8 + S-Adenosyl-L-methionine + H+ → S-Adenosyl-L-homocysteine + Menaquinol 8 in the cytosol. S-adenosylmethione:2-demthylmenaquinone methyltransferase (menaquinone 8), encoded by ST2676251295.

Alternate Carbon and Nitrogen source, Amines and Polyamines Metabolism
- Betaine aldehyde + H2O + NADP+ → Glycine betaine + 2 H+ + NADPH in the cytosol. Betaine-aldehyde dehydrogenase (EC 1.2.1.8), encoded by ST2676248081.
- H2O + Choline sulfate → Choline + H+ + Sulfate in the cytosol. CHOLINE-SULFATASE-RXN (EC 3.1.6.6), encoded by ST2676253728.

Transport, ABC system
- ATP [cytosol] + H2O [cytosol] + Choline sulfate [periplasm] → ADP [cytosol] + H+ [cytosol] + Phosphate [cytosol] + Choline sulfate [cytosol]. Choline sulfate ABC transporter, encoded by G_ST2676253074 or (G_ST2676250963 and ST2676250965) or (G_ST2676250963 and ST2676250964 and ST2676250965).
- ATP [cytosol] + H2O [cytosol] + Urea [periplasm] → ADP [cytosol] + H+ [cytosol] + Phosphate [cytosol] + Urea [cytosol]. Urea transport via ABC system (periplasm), encoded by G_ST2676249880 and ST2676254029 and ST2676255902.

Secondary transporters
- 2-Dehydro-3-deoxy-D-gluconate [extracellular space] + H+ [extracellular space] ⇌ 2-Dehydro-3-deoxy-D-gluconate [cytosol] + H+ [cytosol]. 2-dehydro-3-deoxy-D-gluconate transport via proton symport, reversible, encoded by ST2676247168.
- H+ [extracellular space] + D-Sorbitol [extracellular space] → H+ [cytosol] + D-Sorbitol [cytosol]. D sorbitol transport in via proton symport, no gene assigned. Closed in the default model.

Folate biosynthesis
- Dihydroneopterin → Glycolaldehyde + 2 Amino 4 hydroxy 6 hydroxymethyl 7 8 dihydropteridine in the cytosol. Dihydroneopterin aldolase, encoded by ST2676251487.

UTP/CTP de novo Synthesis
- (S)-Dihydroorotate + Menaquinone 6 ⇌ Orotate + Menaquinol 6 in the cytosol. DHORD3 (EC 1.3.3.1), encoded by ST2676249017.

Phenylacetyl-CoA pathway
- CoA + 2 H2O + 1,2-Dihydroxy-1,2-dihydrophenylacetyl-CoA → (3S)-3-Hydroxyadipyl-CoA + Acetyl-CoA + H+ + H2 in the cytosol. 1,2-Dihydroxy-1,2-dihydrophenylacetyl-CoA Hydratase/Isomerase/Ketothiolase complex, encoded by (G_ST2676252685 and ST2676255663 and ST2676256505) or (G_ST2676255094 and ST2676255663 and ST2676256520).

Cellulose Metabolism
- 124 H2O + Celluose (n=500 repeating units, beta-1,4 glc) → 125 Cellulose (n=4 repeating units) in the extracellular space. Endoglucanase (beta-1,4 glc) (extracellular), encoded by ST2676247509.

Methane metabolism
- Formate + NAD+ → CO2 + NADH in the cytosol. Formate dehydrogenase (EC 1.2.1.2), encoded by G_ST2676248885 or (G_ST2676249282 and ST2676253773) or (G_ST2676249756 and ST2676254994).

Wood Ljungadhl Pathway
- CO2 + H+ + Ferredoxin (reduced form 4:2) → Formate + Ferredoxin (oxidized form 4:2) in the cytosol. Formate Dehydrogenase(Ferredoxin dependent), encoded by ST2676249323.

Photosynthesis
- H+ + NADP+ + 2 Reduced ferredoxin ⇌ NADPH + 2 Oxidized ferredoxin in the cytosol. Ferredoxin---NADP+ reductase (EC 1.18.1.2), no gene assigned.

Respiratory chain
- NADP+ + Reduced ferredoxin ⇌ H+ + NADPH + Oxidized ferredoxin in the cytosol. FRDO (EC 1.18.1.2), encoded by G_ST2676247237 and ST2676247238.
- 3 H+ [cytosol] + NADPH [cytosol] + Menaquinone 6 [cytosol] → NADP+ [cytosol] + 2 H+ [extracellular space] + Menaquinol 6 [cytosol]. NDH 1, encoded by ST2676251237.

Teichoic acid biosynthesis
- CTP + Glycerol 3-phosphate + H+ → Diphosphate + CDPglycerol in the cytosol. Glycerol-3-phosphate cytidylyltransferase (EC 2.7.7.39), no gene assigned.

Galactose metabolism
- Alpha-D-Galactose 1-phosphate + H+ + UTP ⇌ Diphosphate + UDPgalactose in the cytosol. Galactose 1 phosphate uridylyltransferase (EC 2.7.7.64), encoded by ST2676252857.
- H2O + Raffinose → D-Galactose + Sucrose in the cytosol. Raffinose galactohydrolase (EC 3.2.1.22), encoded by ST2676254866.

One carbon pool by folate
- 5,6,7,8-Tetrahydrofolate + S Aminomethyldihydrolipoylprotein → 5,10-Methylenetetrahydrofolate + Ammonium + Dihydrolipolprotein in the cytosol. Glycine cleavage complex (EC 2.1.2.10), encoded by ST2676253807.

Calvin cycle/Pentose phosphate pathway
- (R)-S-Lactoylglutathione ⇌ Reduced glutathione + Methylglyoxal in the cytosol. Glyoxalase I; Ni-dependent (EC 4.4.1.5), encoded by ST2676246855.
- ATP + D-Ribulose 5-phosphate → ADP + H+ + D-Ribulose 1,5-bisphosphate in the cytosol. Phosphoribulokinase (EC 2.7.1.19), no gene assigned.

Glutathione metabolism
- 2 Reduced glutathione + Hydrogen peroxide → Oxidized glutathione + 2 H2O in the cytosol. Glutathione peridoxase (EC 1.11.1.9), encoded by ST2676252741.

Hydrogen production
- H2 + NADP+ → H+ + NADPH in the cytosol. Bidirectional [NiFe] Hydrogenase (EC 1.12.1.5), encoded by ST2676254103.

Terpenoid backbone biosynthesis
- Hydroxymethylglutaryl CoA C27H39N7O20P3S → Acetoacetate + Acetyl-CoA in the cytosol. Hydroxymethylglutaryl-CoA lyase (EC 4.1.3.4), encoded by ST2676250750.

Fatty acid elongation
- Acetyl-CoA + 20 H+ + 7 Malonyl-CoA + 14 NADPH → 7 CO2 + 8 CoA + 6 H2O + Hexadecanoate (n-C16:0) + 14 NADP+ in the cytosol. B-ketoacyl synthetase (palmitate, n-C16:0) (EC 2.3.1.85), encoded by (G_ST2676248841 and ST2676250235) or (G_ST2676250235 and ST2676251841).

Channel-type facilitator
- Potassium [cytosol] + H+ [extracellular space] → H+ [cytosol] + Potassium [extracellular space]. Potassium transport out via proton antiport, encoded by G_ST2676247867 or ST2676255701.
- Nitrite [cytosol] → Nitrite [extracellular space]. Nitrite transport, extracellular, encoded by G_ST2676251002 or ST2676253439.

Laminarine Metabolism
- H2O + Laminaribiose → 2 D-Glucose in the cytosol. Laminaribiase, encoded by G_ST2676250239 or ST2676252980.
- 14 H2O + Laminarin (n=30 repeat units, beta -1,3 glc) → 15 Laminaribiose in the extracellular space. Laminarinase (extracellular), encoded by ST2676248089.

Inositol phosphate metabolism
- D-Glucose 6-phosphate → 1D-myo-Inositol 1-phosphate in the cytosol. Myo Inositol 1 phosphate synthase (EC 5.5.1.4), encoded by G_ST2676250739 or ST2676252027.

1 2 Propanediol Catabolism
- CoA + NAD+ + Propanal ⇌ H+ + NADH + Propanoyl-CoA in the cytosol. Methylmalonate-semialdehyde dehydrogenase (propanol) (EC 1.2.1.87), encoded by ST2676248495.

Inositol Metabolism
- CoA + Malonate semialdehyde + NAD+ → Acetyl-CoA + CO2 + NADH in the cytosol. Methylmalonate-semialdehyde dehydrogenase (malonic semialdehyde) (EC 1.2.1.27), encoded by ST2676248495.

Mannitol Metabolism
- NAD+ + D-Mannitol → D-Fructose + H+ + NADH in the cytosol. Mannitol dehydrogenase (fructose) (EC 1.1.1.67), encoded by ST2676249615.
- NAD+ + D-Mannitol ⇌ H+ + D-Mannose + NADH in the cytosol. Mannitol dehydrogenase (EC 1.1.1.255), encoded by ST2676249615.

Sugar Metabolism
- Maltoheptaose → Maltooligosyltrehalose in the cytosol. MOTS, encoded by ST2676254585.
- H2O + Maltooligosyltrehalose → Maltopentaose + Trehalose in the cytosol. MOTH, encoded by ST2676254579.

Oxidoreduction of electron transfer metabolites
- 4.5 H+ [cytosol] + NADH [cytosol] + Ubiquinone-8 [cytosol] → NAD+ [cytosol] + Ubiquinol-8 [cytosol] + 3.5 H+ [extracellular space]. NADH dehydrogenase (ubiquinone-8 & 3.5 protons) (EC 1.6.5.3), encoded by G_ST2676252334 or (G_ST2676247867 and ST2676251231 and ST2676251236 and ST2676251237).
- H+ + NADPH + Succinyl-CoA ⇌ CoA + NADP+ + Succinic semialdehyde in the cytosol. Succinyl-coA reductase (NADPH) (EC 1.2.1.76), encoded by ST2676255146.

NAD Metabolism
- ATP + Deamino-NAD+ + L-Glutamine + H2O → AMP + L-Glutamate + H+ + NAD+ + Diphosphate in the cytosol. Nicotinate-mononucleotide adenylyltransferase (EC 6.3.5.1), encoded by ST2676250037.
- H2O + NMN → Phosphate + N Ribosylnicotinamide C11H15N2O5 in the cytosol. Nicotinamide ribonucleotide phosphohydrolase (EC 3.1.3.5), no gene assigned.

Nicotinate and nicotinamide metabolism
- H+ + Nicotinate + 5-Phospho-alpha-D-ribose 1-diphosphate → Nicotinate D-ribonucleotide + Diphosphate in the cytosol. NAPRTase (EC 2.4.2.11), encoded by ST2676250949.

Other
- H+ + Ammonia ⇌ Ammonium in the cytosol. Ammomnium proton dissociation, spontaneous (no gene).

Biomass and maintenance functions
- ATP + H2O → ADP + H+ + Phosphate in the cytosol. Nucleoside-triphosphatase (ATP) (EC 3.6.4.9), encoded by G_ST2676249222 or ST2676253503 or ST2676254695 or ST2676254961.
- ATP + H2O → ADP + H+ + Phosphate in the cytosol. ATP maintenance requirement (EC 3.6.1.15, 3.6.1.3, 3.6.1.5), spontaneous (no gene).

ORN transport
- ATP [cytosol] + H2O [cytosol] + Ornithine [extracellular space] → ADP [cytosol] + H+ [cytosol] + Ornithine [cytosol] + Phosphate [cytosol]. Ornithine transport via ABC system (EC 3.6.3.21), encoded by G_ST2676248449 or ST2676250812.

Gluconeogenesis
- H+ + Pyruvate + Lipoamide → CO2 + S-Acetyldihydrolipoamide in the cytosol. Pyruvate dehydrogenase (lipoamide) (EC 1.2.4.1), encoded by G_ST2676256285 or (G_ST2676251946 and ST2676251961).
- CoA + S-Acetyldihydrolipoamide ⇌ Acetyl-CoA + Dihydrolipoamide in the cytosol. Pyruvate dehydrogenase (dihydrolipoamide) reversible (EC 2.3.1.12), encoded by ST2676251959.

Respiration
- ATP + Diphosphate → ADP + Inorganic triphosphate in the cytosol. Polyphosphate kinase, encoded by G_ST2676252373 or ST2676254474.
- ATP + Phosphate → ADP + Diphosphate in the cytosol. Polyphosphate kinase, encoded by ST2676254474.

CoA Biosynthesis
- D-4'-Phosphopantothenate + ATP + L-Cysteine → N-((R)-4-Phosphopantothenoyl)-L-cysteine + AMP + H+ + Diphosphate in the cytosol. 4'-Phosphopantothenate:L-cysteine ligase (EC 6.3.2.5), encoded by ST2676249012.

Vitamin B6 metabolism
- O2 + Pyridoxine → Hydrogen peroxide + Pyridoxal in the cytosol. Pyridoxine oxidase (EC 1.4.3.5), encoded by ST2676252650.

Pyridoxine Metabolism
- 2 Hydrogen peroxide + Pyridoxamine → 2 H2O + Ammonium + 0.5 O2 + Pyridoxal in the cytosol. Pyridoxal oxidase (EC 1.4.3.5), encoded by ST2676252650.

Raffinose Metabolism
- H2O + Raffinose → D-Fructose + Melibiose in the cytosol. Raffinose hydrolyzing enzyme (EC 3.2.1.26), encoded by ST2676247577.

Alternate Carbon source
- H2O + Raffinose → D-Fructose + Melibiose in the periplasm. Raffinose hydrolase (EC 3.2.1.26), encoded by ST2676247577.

PEP-dependent transporter
- Phosphoenolpyruvate [cytosol] + D-Sorbitol [extracellular space] → Pyruvate [cytosol] + D-Sorbitol 6-phosphate [cytosol]. D-sorbitol transport via PEP:Pyr PTS, no gene assigned. Closed in the default model.

Cofactor Metabolism
- Isochorismate + Succinic semialdehyde → 2-Succinyl-6-hydroxy-2,4-cyclohexadiene-1-carboxylate + Pyruvate in the cytosol. SHCHCS, no gene assigned.
- Fe2+ + Sirohydrochlorin 2 → 2 H+ + Siroheme in the cytosol. SHCHF2, encoded by ST2676249104.

Alanine, aspartate and glutamate metabolism
- Pyruvate + L-Serine ⇌ L-Alanine + Hydroxypyruvate in the cytosol. Serine-pyruvate aminotransferase (EC 2.6.1.51), encoded by ST2676249552.

Cofactor and Prosthetic Group Metabolism
- Hydrogen peroxide + Reduced thioredoxin → 2 H2O + Oxidized thioredoxin in the cytosol. Hydrogen peroxide reductase (thioredoxin) (EC 1.11.1.16), encoded by G_ST2676250218 or ST2676252741 or (G_ST2676248187 and ST2676250927) or (G_ST2676250927 and ST2676252017) or (G_ST2676250927 and ST2676253683).

Tryptophan metabolism
- 2-Oxoglutarate + L-Tryptophan ⇌ L-Glutamate + Indolepyruvate in the cytosol. Tryptophan transaminase (EC 2.6.1.27), encoded by G_ST2676248849 or ST2676251403 or ST2676253389 or ST2676254952.

Aminosugar metabolism
- H2O + UDP-N-acetyl-D-glucosamine → N-Acetyl-D-mannosamine + H+ + UDP in the cytosol. UDP-N-acetyl-D-glucosamine 2-epimerase (Hydrolysis) (EC 5.1.3.7), encoded by ST2676249799.

UREA CYCLE
- 2 H+ + H2O + Urea → CO2 + 2 Ammonium in the cytosol. Urease (EC 3.5.1.5), encoded by G_ST2676253879 or (G_ST2676248646 and ST2676248648) or (G_ST2676248647 and ST2676253879) or (G_ST2676248648 and ST2676253879) or (G_ST2676248644 and ST2676248648 and ST2676253879) or (G_ST2676248644 and ST2676253878 and ST2676253879).